KBase model GCF_000008865.1: Pyruvate metabolism
Organism: Escherichia coli O157:H7 str. Sakai
14 reactions and 20 genes.
The model file names no subsystems; reactions are grouped by the subsystem or pathway that their identifiers have in BiGG, VMH, KEGG or MetaCyc, so a group may be only a fragment of its pathway.

reaction | equation | compartment | EC | gene rule | PMID
rxn01053_c0: (S)-lactaldehyde:NAD+ oxidoreductase | H2O + NAD + L-Lactaldehyde <=> NADH + 2 H+ + L-Lactate | cytosol | 1.2.1.-, 1.2.1.21, 1.2.1.22 | aldB or aldA | -
rxn00145_c0: (S)-Lactate:ferricytochrome-c 2-oxidoreductase | 2 Cytochrome c3+ + L-Lactate <=> Pyruvate + 2 H+ + 2 Cytochrome c2+ | cytosol | 1.1.2.3 | lldD | -
rxn00146_c0: (R)-Lactate:ferricytochrome-c 2-oxidoreductase | 2 Cytochrome c3+ + D-Lactate <=> Pyruvate + 2 H+ + 2 Cytochrome c2+ | cytosol | 1.1.2.4 | ldhA and dld | -
rxn00147_c0: ATP:pyruvate,water phosphotransferase | H2O + ATP + Pyruvate => Phosphate + AMP + Phosphoenolpyruvate + 3 H+ | cytosol | 2.7.9.2 | ppsA | -
rxn00251_c0: phosphate:oxaloacetate carboxy-lyase (adding phosphate;phosphoenolpyruvate-forming) | Phosphate + Oxaloacetate + H+ <=> H2O + CO2 + Phosphoenolpyruvate | cytosol | 4.1.1.31 | ppc | -
rxn00500_c0: (R)-Lactate:NAD+ oxidoreductase | NAD + D-Lactate <=> NADH + Pyruvate + H+ | cytosol | 1.1.1.28 | ldhA and dld | -
rxn00157_c0: Acetyl-CoA:formate C-acetyltransferase | Acetyl-CoA + Formate <=> CoA + Pyruvate | cytosol | 2.3.1.54 | (tdcE and tdcE_2 and pflD) or (pflA and pflC and ybiY) | -
rxn00227_c0: Acetyl phosphate phosphohydrolase | H2O + Acetylphosphate => Phosphate + Acetate + H+ | cytosol | 3.6.1.7 | yccX | -
rxn01274_c0: (R)-S-Lactoylglutathione hydrolase | H2O + (R)-S-Lactoylglutathione => GSH + H+ + D-Lactate | cytosol | 3.1.2.6 | gloB | -
rxn01834_c0: (R)-S-Lactoylglutathione methylglyoxal-lyase (isomerizing) | (R)-S-Lactoylglutathione <=> GSH + 2-Oxopropanal | cytosol | 4.4.1.5 | gloA | -
rxn00330_c0: acetyl-CoA:glyoxylate C-acetyltransferase (thioester-hydrolysing, carboxymethyl-forming) | H2O + Acetyl-CoA + Glyoxalate => CoA + H+ + L-Malate | cytosol | 2.3.3.9, 4.1.3.2 | aceB | -
rxn00935_c0: (S)-Malate:(acceptor) oxidoreductase | FAD + H+ + L-Malate <=> Oxaloacetate + FADH2 | cytosol | 1.1.5.4 | mqo | -
rxn00159_c0: (S)-malate:NAD+ oxidoreductase (decarboxylating) | NAD + L-Malate => NADH + CO2 + Pyruvate | cytosol | 1.1.1.38, 1.1.1.39 | maeA | -
rxn00161_c0: (S)-Malate:NADP+ oxidoreductase(oxaloacetate-decarboxylating) | NADP + L-Malate => NADPH + CO2 + Pyruvate | cytosol | 1.1.1.40 | maeB | -